De Novo Triacylglycerol Biosynthesis TG(a-21:0/8:0/i-14:0) (SMP0038232, PW039136)

Organism: Homo sapiens
Category: Metabolic

Summary
A triglyceride (TG, triacylglycerol, TAG, or triacylglyceride) is an ester derived from glycerol and three fatty acids. Triglycerides are the main constituents of body fat in humans and other animals, as well as vegetable fat. They are also present in the blood to enable the bidirectional transference of adipose fat and blood glucose from the liver, and are a major component of human skin oils. (Wikipedia) De novo biosynthesis of triglycerides is also known as the phosphatidic acid pathway, and it is mainly associated with the liver and adipose tissue. All membrane-localized enzymes are coloured dark green in the image. First, dihydroxyacetone phosphate (or glycerone phosphate) from glycolysis is used by the cytosolic enzyme glycerol-3-phosphate dehydrogenase [NAD(+)] to synthesize sn-glycerol 3-phosphate. Second, the mitochondrial outer membrane enzyme glycerol-3-phosphate acyltransferase esterifies an acyl-group to the sn-1 position of sn-glycerol 3-phosphate to form 1-acyl-sn-glycerol 3-phosphate (lysophosphatidic acid or LPA). The next three steps are localized to the endoplasmic reticulum membrane. The enzyme 1-acyl-sn-glycerol-3-phosphate acyltransferase converts LPA into phosphatidic acid (1,2-diacyl-sn-glycerol 3-phosphate) by esterifying an acyl-group to the sn-2 position of the glycerol backbone. Next, magnesium-dependent phosphatidate phosphatase catalyzes the conversion of phosphatidic acid into diacylglycerol. Last, the enzyme diacylglycerol O-acyltransferase synthesizes triacylglycerol from diacylglycerol and a fatty acyl-CoA.

Proteins
Glycerol-3-phosphate acyltransferase 1, mitochondrial (GPAM, Q9HCL2); Glycerol-3-phosphate dehydrogenase [NAD(+)], cytoplasmic (GPD1, P21695); 1-acyl-sn-glycerol-3-phosphate acyltransferase alpha (AGPAT1, Q99943); Diacylglycerol O-acyltransferase 1 (DGAT1, O75907); Phosphatidate phosphatase LPIN1 (LPIN1, Q14693)

Metabolites
Anteisoheneicosanoyl-CoA; Coenzyme A; DG(a-21:0/8:0/0:0); Dihydroxyacetone phosphate; Glycerol 3-phosphate; Hydrogen Ion; Isotetradecanoyl-CoA; LPA(a-21:0/0:0); NAD; NADH; Octanoyl-CoA; PA(a-21:0/8:0); Phosphate; TG(a-21:0/8:0/i-14:0); Water

Steps
1. NADH + Dihydroxyacetone phosphate + Hydrogen Ion => NAD + Glycerol 3-phosphate; catalyst: Glycerol-3-phosphate dehydrogenase [NAD(+)], cytoplasmic (GPD1)
2. Anteisoheneicosanoyl-CoA + Glycerol 3-phosphate => Coenzyme A + LPA(a-21:0/0:0); catalyst: Glycerol-3-phosphate acyltransferase 1, mitochondrial (GPAM)
3. LPA(a-21:0/0:0) + Octanoyl-CoA => Coenzyme A + PA(a-21:0/8:0); catalyst: 1-acyl-sn-glycerol-3-phosphate acyltransferase alpha (AGPAT1)
4. PA(a-21:0/8:0) + Water => DG(a-21:0/8:0/0:0) + Phosphate; catalyst: Phosphatidate phosphatase LPIN1 (LPIN1)
5. DG(a-21:0/8:0/0:0) + Isotetradecanoyl-CoA => Coenzyme A + TG(a-21:0/8:0/i-14:0); catalyst: Diacylglycerol O-acyltransferase 1 (DGAT1)

Linked pathways
Glycolysis via Dihydroxyacetone phosphate

References
PMID 18238778, PMID 21873652, PMID 16214399, PMID 8944226, PMID 24549054, PMID 7772607, PMID 14702039, PMID 17974005